One subsystem of Ec_iJR904 (JFYamagishi/yamagishi-hatakeyama-2023), a genome-scale metabolic model of Escherichia coli str. K-12 substr. MG1655: 3 reactions and 5 genes.

- N Acetyl D mannosamine + ATP => N Acetyl D mannosamine 6 phosphate + ADP + H in the cytosol. N acetyl D mannosamine kinase (EC 2.7.1.60), encoded by nanK [b3222].
- N Acetyl D mannosamine 6 phosphate => N Acetyl D glucosamine 6 phosphate in the cytosol. N acetylmannosamine 6 phosphate epimerase, encoded by nanE [b3223].
- ATP + CO2 + Ammonium => ADP + Carbamoyl phosphate + 2 H in the cytosol. Carbamate kinase (EC 2.7.2.2), encoded by ybcF [b0521] or yqeA [b2874] or yahI [b0323].

Genes: nanE, nanK, ybcF, yqeA, yahI

Subsystem: Putative